mycolyl-arabinogalactan-peptidoglycan complex biosynthesis in an organism or community that the file does not name
Subsystem of MAGs_co_5657 (ParkinsonLab/ChickenGIT_modeling), a genome-scale metabolic model of an organism or community that the file does not name. It holds 3 reactions and 1 gene.

reaction | equation | compartment | EC | gene rule | PMID
UDPglucose 4-epimerase | UDP-glucose <=> UDP-galactose | cytosol | 5.1.3.2 | MAGs_co_5657_fna5_21196_20252 | -
UDP-N-acetyl-D-glucosamine 4-epimerase | UDP-N-acetylglucosamine <=> UDP-N-acetyl-D-galactosamine | cytosol | 5.1.3.2 | MAGs_co_5657_fna5_21196_20252 | -
dTDPglucose 4-epimerase | dTDPglucose <=> dTDP-galactose | cytosol | 5.1.3.2 | MAGs_co_5657_fna5_21196_20252 | -